Cardiolipin Biosynthesis CL(i-14:0/i-16:0/i-17:0/i-19:0) (SMP0063166, PW064125)

Organism: Homo sapiens
Category: Disease

Summary
Cardiolipin (CL) is an important component of the inner mitochondrial membrane where it constitutes about 20% of the total lipid composition. It is essential for the optimal function of numerous enzymes that are involved in mitochondrial energy metabolism. (Wikipedia) Cardiolipin biosynthesis occurs mainly in the mitochondria, but there also exists an alternative synthesis route for CDP-diacylglycerol that takes place in the endoplasmic reticulum. This second route may supplement this pathway. All membrane-localized enzymes are coloured dark green in the image. First, dihydroxyacetone phosphate (or glycerone phosphate) from glycolysis is used by the cytosolic enzyme glycerol-3-phosphate dehydrogenase [NAD(+)] to synthesize sn-glycerol 3-phosphate. Second, the mitochondrial outer membrane enzyme glycerol-3-phosphate acyltransferase esterifies an acyl-group to the sn-1 position of sn-glycerol 3-phosphate to form 1-acyl-sn-glycerol 3-phosphate (lysophosphatidic acid or LPA). Third, the enzyme 1-acyl-sn-glycerol-3-phosphate acyltransferase converts LPA into phosphatidic acid (PA or 1,2-diacyl-sn-glycerol 3-phosphate) by esterifying an acyl-group to the sn-2 position of the glycerol backbone. PA is then transferred to the inner mitochondrial membrane to continue cardiolipin synthesis. Fourth, magnesium-dependent phosphatidate cytidylyltransferase catalyzes the conversion of PA into CDP-diacylglycerol. Fifth, CDP-diacylglycerol--glycerol-3-phosphate 3-phosphatidyltransferase synthesizes phosphatidylglycerophosphate (PGP). Sixth, phosphatidylglycerophosphatase and protein-tyrosine phosphatase dephosphorylates PGP to form phosphatidylglycerol (PG). Last, cardiolipin synthase catalyzes the synthesis of cardiolipin by transferring a phosphatidyl group from a second CDP-diacylglycerol to PG. It requires a divalent metal cation cofactor. Newly synthesized cardiolipins undergo remodeling, a process carried out by the enzyme tafazzin. A mutated tafazzin gene disrupts this post-synthetic remodeling and causes Barth syndrome (BTHS), an X-linked human disease (PMID: 16973164). BTHS patients seem to lack acyl specificity and consequently, many potential cardiolipin species can exist (PMID: 16226238).

Proteins
Phosphatidate cytidylyltransferase 2 (CDS2, O95674); Cardiolipin synthase (CRLS1, Q9UJA2); CDP-diacylglycerol--glycerol-3-phosphate 3-phosphatidyltransferase, mitochondrial (PGS1, Q32NB8); Glycerol-3-phosphate acyltransferase 1, mitochondrial (GPAM, Q9HCL2); Glycerol-3-phosphate dehydrogenase [NAD(+)], cytoplasmic (GPD1, P21695); Phosphatidylglycerophosphatase and protein-tyrosine phosphatase 1 (PTPMT1, Q8WUK0); 1-acyl-sn-glycerol-3-phosphate acyltransferase epsilon (AGPAT5, Q9NUQ2)

Metabolites
CDP-DG(i-14:0/i-16:0); CDP-DG(i-17:0/i-19:0); CL(i-14:0/i-16:0/i-17:0/i-19:0); Coenzyme A; Cytidine monophosphate; Cytidine triphosphate; Dihydroxyacetone phosphate; Glycerol 3-phosphate; Hydrogen Ion; Isohexadecanoyl-CoA; Isotetradecanoyl-CoA; LPA(i-14:0/0:0); NAD; NADH; PA(i-14:0/i-16:0); PG(i-14:0/i-16:0); PGP(i-14:0/i-16:0); Phosphate; Pyrophosphate; Water

Reactions
1. NADH + Dihydroxyacetone phosphate + Hydrogen Ion => NAD + Glycerol 3-phosphate; catalyst: Glycerol-3-phosphate dehydrogenase [NAD(+)], cytoplasmic (GPD1)
2. Isotetradecanoyl-CoA + Glycerol 3-phosphate => Coenzyme A + LPA(i-14:0/0:0); catalyst: Glycerol-3-phosphate acyltransferase 1, mitochondrial (GPAM)
3. LPA(i-14:0/0:0) + Isohexadecanoyl-CoA => Coenzyme A + PA(i-14:0/i-16:0); catalyst: 1-acyl-sn-glycerol-3-phosphate acyltransferase epsilon (AGPAT5)
4. Cytidine triphosphate + PA(i-14:0/i-16:0) => CDP-DG(i-14:0/i-16:0) + Pyrophosphate; catalyst: Phosphatidate cytidylyltransferase 2 (CDS2); EC 2.7.7.41
5. CDP-DG(i-14:0/i-16:0) + Glycerol 3-phosphate => Cytidine monophosphate + PGP(i-14:0/i-16:0); catalyst: CDP-diacylglycerol--glycerol-3-phosphate 3-phosphatidyltransferase, mitochondrial (PGS1); EC 2.7.8.5
6. Water + PGP(i-14:0/i-16:0) => PG(i-14:0/i-16:0) + Phosphate; catalyst: Phosphatidylglycerophosphatase and protein-tyrosine phosphatase 1 (PTPMT1)
7. PG(i-14:0/i-16:0) + CDP-DG(i-17:0/i-19:0) => Cytidine monophosphate + CL(i-14:0/i-16:0/i-17:0/i-19:0); catalyst: Cardiolipin synthase (CRLS1)

Linked pathways
Glycolysis via Dihydroxyacetone phosphate

References
PMID 16678169, PMID 21173190, PMID 22409430, PMID 18238778, PMID 16460752, PMID 24549054, PMID 7772607, PMID 14702039, PMID 17974005